One subsystem of Bacteroides caccae ATCC 43185 (cgj-tang/MAMBO_MCMC_run), a genome-scale metabolic model of Bacteroides caccae ATCC 43185: 9 reactions and 7 genes.
The model file names no subsystems; reactions are grouped by the subsystem or pathway that their identifiers have in BiGG, VMH, KEGG or MetaCyc, so a group may be only a fragment of its pathway.

reaction | equation | compartment | EC | gene rule | PMID
N-acetylgalactosamine kinase (6-phosphate) | N-acetyl-D-galactosamine + ATP => N-Acetyl-D-galactosamine 6-phosphate + ADP + H+ | cytosol | 2.7.1.157 | - | -
N-acetylgalactosamine-6-phosphate amidohydrolase | N-Acetyl-D-galactosamine 6-phosphate + H2O => acetate + D-galactosamine-6-phosphate | cytosol | 3.5.1.25 | - | -
Galactosamine-6-phosphate deaminase | D-galactosamine-6-phosphate + H2O => Ammonium + D-Tagatose 6-phosphate | cytosol | - | - | -
N-acetylglucosamine 2-epimerase | N-acetyl-D-glucosamine <=> N-acetyl-D-mannosamine | cytosol | 5.1.3.8 | 0000000.0.peg.1025 | -
UDP-N-acetyl-D-glucosamine 2-epimerase (Hydrolysis) | H2O + UDP-N-acetyl-alpha-D-glucosamine(2-) <=> N-acetyl-D-mannosamine + H+ + UDP | cytosol | 5.1.3.14 | 0000000.0.peg.2387 or 0000000.0.peg.975 | -
CDPglucose 4,6-hydro-lyase | CDPglucose => CDP-4-dehydro-6-deoxy-D-glucose + H2O | cytosol | 4.2.1.45 | 0000000.0.peg.2887 or 0000000.0.peg.661 | -
CMP sialic acid synthase | N-acetylneuraminate + CTP => CMP-N-acetyl-beta-neuraminate(2-) + Diphosphate | cytosol | 2.7.7.43 | 0000000.0.peg.1020 | -
hexokinase (D-glucosamine:ATP) | ATP + D-Glucosamine => ADP + D-Glucosamine 6-phosphate + H+ | cytosol | 2.7.1.1 | - | -
UDP-N-acetylglucosamine 1-carboxyvinyltransferase (EC 2.5.1.7) | Phosphoenolpyruvate + UDP-N-acetyl-alpha-D-glucosamine(2-) <=> phosphate + UDP-N-acetyl-3-O-(1-carboxyvinyl)-D-glucosamine | cytosol | 2.5.1.7 | 0000000.0.peg.3552 | -

Subsystem: Aminosugar metabolism